Glycerophospholipid metabolism in an organism or community that the file does not name
Subsystem of matlab (LabFisUFV/lista-GEM), a genome-scale metabolic model of an organism or community that the file does not name. It holds 7 reactions and 5 genes.
The model file names no subsystems; reactions are grouped by the subsystem or pathway that their identifiers have in BiGG, VMH, KEGG or MetaCyc, so a group may be only a fragment of its pathway.

reaction | equation | compartment | EC | gene rule | PMID
glycerol-3-phosphate dehydrogenase (NAD) | dihydroxyacetone phosphate + H+ + NADH → glycerol 3-phosphate + NAD | cytoplasm | 1.1.1.8 | ODQ74980.1 or ODQ74980.1 | -
choline kinase | ATP + choline → ADP + H+ + choline phosphate | cytoplasm | 2.7.1.32 | ODQ73061.1 | -
choline phosphate cytididyltransferase | CTP + H+ + choline phosphate → diphosphate + CDP-choline | cytoplasm | 2.7.7.15 | ODQ70423.1 | -
ethanolamine kinase | ATP + ethanolamine → ADP + H+ + O-phosphoethanolamine | cytoplasm | 2.7.1.32, 2.7.1.82 | ODQ73061.1 | -
phosphoethanolamine cytidyltransferase | CTP + H+ + O-phosphoethanolamine → diphosphate + CDP-ethanolamine | cytoplasm | 2.7.7.14 | ODQ72816.1 | -
glycerol-3-phosphate dehydrogenase (fad) | FAD + glycerol 3-phosphate → dihydroxyacetone phosphate + FADH2 | mitochondrion | 1.1.5.3 | ODQ72552.1 | -
glycerol-3-phosphate dehydrogenase (NAD) | dihydroxyacetone phosphate + H+ + NADH → glycerol 3-phosphate + NAD | mitochondrion | 1.1.1.8 | ODQ74980.1 or ODQ74980.1 | -

Genes: ODQ72552.1, ODQ74980.1, ODQ73061.1, ODQ70423.1, ODQ72816.1